Inositol phosphate metabolism in Helicobacter pylori GAM83Bi
Subsystem of AGORA2 Helicobacter pylori GAM83Bi, a genome-scale metabolic model of Helicobacter pylori GAM83Bi, version 2.01. It holds 3 reactions and 4 genes.
Reactions are grouped by the subsystem they have in other AGORA2 strains.

1. Inositol-1, 4, 5-Trisphosphate 3-Kinase
   ATP + 1D-myo-inositol 1,4,5-trisphosphate(6-) → ADP + H+ + 1D-myo-inositol 1,3,4,5-tetrakisphosphate(8-)  (cytoplasm)
   Genes: WP_001966493.1 or HMPREF1427_RS09765

2. myo-Inositol-hexakisphosphate 6-phosphohydrolase
   H2O + myo-inositol hexakisphosphate(12-) ⇌ myo-inositol 1,3,4,5,6-pentakisphosphate(10-) + phosphate  (cytoplasm)
   Genes: HMPREF1427_RS05815

3. ATP:1-phosphatidyl-1D-myo-inositol-4-phosphate 5-phosphotransferase
   ATP + 1-phosphatidyl-1D-myo-inositol 4-phosphate(3-) ⇌ ADP + H+ + phosphatidylinositol 4,5-bisphosphate  (cytoplasm)
   Genes: WP_001164317.1

Genes: WP_001966493.1, HMPREF1427_RS09765, HMPREF1427_RS05815, WP_001164317.1